Transport, Inner Membrane in Escherichia coli (genome 562.17358) (part 1 of 2)
Subsystem of BiGGr 562_17358, a genome-scale metabolic model of Escherichia coli (genome 562.17358). It holds 301 reactions and 272 genes.
The model file names no subsystems; reactions are grouped by the subsystem or pathway that their identifiers have in BiGG, VMH, KEGG or MetaCyc, so a group may be only a fragment of its pathway.

- phosphonatoenolpyruvate [cytosol] + sucrose [periplasm] -> pyruvate [cytosol] + sucrose 6(F)-phosphate(2-) [cytosol]. sucrose transport via PEP:Pyr  (periplasm), encoded by EEFDBINF_03013 and EEFDBINF_03011 and EEFDBINF_03012 and EEFDBINF_03024.
- hydron [periplasm] + pyruvate [periplasm] <-> hydron [cytosol] + pyruvate [cytosol]. pyruvate reversible transport via proton symport (periplasm), no gene assigned.
- 2-oxoglutarate(2-) [periplasm] + hydron [periplasm] <-> 2-oxoglutarate(2-) [cytosol] + hydron [cytosol]. 2-oxoglutarate reversible transport via symport (periplasm), encoded by EEFDBINF_03180.
- hydron [periplasm] + L-tryptophan zwitterion [periplasm] <-> hydron [cytosol] + L-tryptophan zwitterion [cytosol]. L-tryptophan reversible transport via proton symport (periplasm), encoded by EEFDBINF_03883 or EEFDBINF_04461 or EEFDBINF_00106.
- hydron [periplasm] + L-tyrosine [periplasm] <-> hydron [cytosol] + L-tyrosine [cytosol]. L-tyrosine reversible transport via proton symport (periplasm), encoded by EEFDBINF_02310 or EEFDBINF_00106.
- hydron [periplasm] + xanthosine [periplasm] <-> hydron [cytosol] + xanthosine [cytosol]. Xanthosine transport via proton symport (periplasm), encoded by EEFDBINF_03001.
- aldehydo-L-arabinose [periplasm] + hydron [periplasm] <-> aldehydo-L-arabinose [cytosol] + hydron [cytosol]. L-arabinose transport via proton symport (periplasm), encoded by EEFDBINF_03449.
- aldehydo-L-arabinose [cytosol] + hydron [periplasm] -> aldehydo-L-arabinose [periplasm] + hydron [cytosol]. L-arabinose transport via proton antiport (periplasm), encoded by EEFDBINF_01529.
- aldehydo-L-arabinose [periplasm] + ATP(4-) [cytosol] + H2O [cytosol] -> ADP(3-) [cytosol] + aldehydo-L-arabinose [cytosol] + hydron [cytosol] + phosphate [cytosol]. L-arabinose transport via ABC system (periplasm) (EC 3.6.3.17), encoded by EEFDBINF_02302 and EEFDBINF_02304 and EEFDBINF_02303.
- adenine [periplasm] + hydron [periplasm] <-> adenine [cytosol] + hydron [cytosol]. adenine transport via proton symport (reversible) (periplasm), encoded by EEFDBINF_04404 or EEFDBINF_04466 or EEFDBINF_04416.
- 1-(5-hydroxy-2-oxo-2,3-dihydroimidazol-4-yl)urea [periplasm] + hydron [periplasm] <-> 1-(5-hydroxy-2-oxo-2,3-dihydroimidazol-4-yl)urea [cytosol] + hydron [cytosol]. allantoin transport in via proton symport (periplasm), encoded by EEFDBINF_00539.
- L-asparagine [periplasm] + hydron [periplasm] <-> L-asparagine [cytosol] + hydron [cytosol]. L-asparagine reversible transport via proton symport (periplasm), encoded by EEFDBINF_01614.
- alpha-L-fucose [periplasm] + hydron [periplasm] <-> alpha-L-fucose [cytosol] + hydron [cytosol]. L-fucose transport via proton symport (periplasm), encoded by EEFDBINF_03402.
- galactarate(2-) [periplasm] + hydron [periplasm] <-> galactarate(2-) [cytosol] + hydron [cytosol]. D-galactarte transport via proton symport, reversible (periplasm), encoded by EEFDBINF_03390 or EEFDBINF_03846.
- acetate [periplasm] + hydron [periplasm] <-> acetate [cytosol] + hydron [cytosol]. acetate reversible transport via proton symport (periplasm), encoded by EEFDBINF_00009.
- 2-dehydro-3-deoxy-D-gluconate [periplasm] + hydron [periplasm] <-> 2-dehydro-3-deoxy-D-gluconate [cytosol] + hydron [cytosol]. 2-dehydro-3-deoxy-D-gluconate transport via proton symport, reversible (periplasm), encoded by EEFDBINF_04679.
- (R)-carnitine [periplasm] + hydron [periplasm] <-> (R)-carnitine [cytosol] + hydron [cytosol]. L-carnitine outward transport (H+ antiport), encoded by EEFDBINF_05008.
- (S)-carnitine [periplasm] + hydron [periplasm] <-> (S)-carnitine [cytosol] + hydron [cytosol]. D-carnitine outward transport (H+ antiport), encoded by EEFDBINF_05008.
- (S)-carnitine [cytosol] + (R)-carnitine [periplasm] -> (S)-carnitine [periplasm] + (R)-carnitine [cytosol]. L-carnitine/D-carnitine antiporter (periplasm), encoded by EEFDBINF_00037.
- ATP(4-) [cytosol] + (S)-carnitine [periplasm] + H2O [cytosol] -> ADP(3-) [cytosol] + (S)-carnitine [cytosol] + hydron [cytosol] + phosphate [cytosol]. D-carnitine transport via ABC system (periplasm), encoded by EEFDBINF_03272 and EEFDBINF_03270 and EEFDBINF_03271.
- (E)-4-(trimethylammonio)but-2-enoate [periplasm] + hydron [periplasm] <-> (E)-4-(trimethylammonio)but-2-enoate [cytosol] + hydron [cytosol]. cronobetaine outward transport (H+ antiport), encoded by EEFDBINF_05008.
- hydron [periplasm] + phenylacetaldehyde [periplasm] <-> hydron [cytosol] + phenylacetaldehyde [cytosol]. phenylacetaldehyde reversible transport via proton symport (periplasm), no gene assigned.
- hydron [periplasm] + (S)-lactate [periplasm] <-> hydron [cytosol] + (S)-lactate [cytosol]. L-lactate reversible transport via proton symport (periplasm), encoded by EEFDBINF_04332 or EEFDBINF_03694.
- hydron [cytosol] + 3H-indole [cytosol] -> hydron [periplasm] + 3H-indole [periplasm]. Indole transport via proton symport, irreversible (periplasm), encoded by EEFDBINF_03990 and EEFDBINF_03989 and EEFDBINF_03758.
- 2 hydron [periplasm] + succinate(2-) [periplasm] -> 2 hydron [cytosol] + succinate(2-) [cytosol]. succinate transport via proton symport (2 H) (periplasm), encoded by EEFDBINF_04246 or EEFDBINF_00009.
- hydron [periplasm] + L-proline [periplasm] <-> hydron [cytosol] + L-proline [cytosol]. L-proline reversible transport via proton symport (periplasm), encoded by EEFDBINF_05008 or EEFDBINF_00428.
- D-fructofuranuronate [periplasm] + hydron [periplasm] <-> D-fructofuranuronate [cytosol] + hydron [cytosol]. D-fructuronate transport via proton symport, reversible (periplasm), encoded by EEFDBINF_05370.
- D-glycerate [periplasm] + hydron [periplasm] <-> D-glycerate [cytosol] + hydron [cytosol]. D-glycerate transport via proton symport, reversible (periplasm), encoded by EEFDBINF_03846 or EEFDBINF_03390.
- L-glutamate(1-) [periplasm] + hydron [periplasm] <-> L-glutamate(1-) [cytosol] + hydron [cytosol]. L-glutamate transport via proton symport, reversible (periplasm), encoded by EEFDBINF_04979.
- gamma-aminobutyric acid [cytosol] + L-glutamate(1-) [periplasm] <-> gamma-aminobutyric acid [periplasm] + L-glutamate(1-) [cytosol]. 4-aminobutyrate/glutamate antiport (periplasm), encoded by EEFDBINF_01573.
- gamma-aminobutyric acid [periplasm] + hydron [periplasm] -> gamma-aminobutyric acid [cytosol] + hydron [cytosol]. 4-aminobutyrate transport in via proton symport (periplasm), encoded by EEFDBINF_03256.
- trans-3-coumarate [periplasm] + hydron [periplasm] <-> trans-3-coumarate [cytosol] + hydron [cytosol]. 3-hydroxycinnamic acid transport via proton symport, reversible (periplasm), encoded by EEFDBINF_00385.
- hydron [periplasm] + L-histidine zwitterion [periplasm] <-> hydron [cytosol] + L-histidine zwitterion [cytosol]. L-histidine reversible transport via proton symport (periplasm), encoded by EEFDBINF_00106.
- aldehydo-D-galacturonate [periplasm] + hydron [periplasm] <-> aldehydo-D-galacturonate [cytosol] + hydron [cytosol]. D-galacturonate transport via proton symport, reversible (periplasm), encoded by EEFDBINF_03813.
- D-gluconate [periplasm] + hydron [periplasm] <-> D-gluconate [cytosol] + hydron [cytosol]. D-gluconate transport via proton symport, reversible (periplasm), encoded by EEFDBINF_05370 or EEFDBINF_04150 or EEFDBINF_04128.
- D-glucarate(2-) [periplasm] + hydron [periplasm] <-> D-glucarate(2-) [cytosol] + hydron [cytosol]. D-glucarate transport via proton symport, reversible (periplasm), encoded by EEFDBINF_03846 or EEFDBINF_03390.
- hydron [periplasm] + 3-phenylpropionate [periplasm] <-> hydron [cytosol] + 3-phenylpropionate [cytosol]. 3-phenylpropionate transport via proton symport, reversible (periplasm), encoded by EEFDBINF_03127.
- D-glucopyranuronate [periplasm] + hydron [periplasm] <-> D-glucopyranuronate [cytosol] + hydron [cytosol]. D-glucuronate transport via proton symport, reversible (periplasm), encoded by EEFDBINF_04679 or EEFDBINF_03813.
- glycolate [periplasm] + hydron [periplasm] <-> glycolate [cytosol] + hydron [cytosol]. glycolate transport via proton symport, reversible (periplasm), encoded by EEFDBINF_04332 or EEFDBINF_03694.
- 3-(3-hydroxyphenyl)propanoate [periplasm] + hydron [periplasm] <-> 3-(3-hydroxyphenyl)propanoate [cytosol] + hydron [cytosol]. 3-(3-hydroxyphenyl)propionate transport via proton symport, reversible (periplasm), encoded by EEFDBINF_00385.
- hydron [periplasm] + (R)-lactate [periplasm] <-> hydron [cytosol] + (R)-lactate [cytosol]. D-lactate transport via proton symport (periplasm), encoded by EEFDBINF_04332 or EEFDBINF_03694.
- hydron [periplasm] + L-phenylalanine zwitterion [periplasm] <-> hydron [cytosol] + L-phenylalanine zwitterion [cytosol]. L-phenylalanine reversible transport via proton symport (periplasm), encoded by EEFDBINF_00601 or EEFDBINF_00106.
- S-methyl-5-thio-D-ribofuranose [cytosol] + hydron [cytosol] -> S-methyl-5-thio-D-ribofuranose [periplasm] + hydron [periplasm]. 5-Methylthio-D-ribose transport via proton symport (periplasm), no gene assigned.
- hydron [periplasm] + thymidine [periplasm] -> hydron [cytosol] + thymidine [cytosol]. thymidine transport in via proton symport (periplasm), encoded by EEFDBINF_03617 or EEFDBINF_02989.
- 3-hydroxypropionate [cytosol] + hydron [cytosol] -> 3-hydroxypropionate [periplasm] + hydron [periplasm]. 3-hydroxypropionate transport via proton symport (periplasm), no gene assigned.
- hydron [periplasm] + D-xylopyranose [periplasm] -> hydron [cytosol] + D-xylopyranose [cytosol]. D-xylose transport in via proton symport (periplasm), encoded by EEFDBINF_04871.
- N-(4-aminobenzoyl)-L-glutamate [periplasm] + hydron [periplasm] <-> N-(4-aminobenzoyl)-L-glutamate [cytosol] + hydron [cytosol]. p-aminobenzoyl glutamate:H+ symporter, encoded by EEFDBINF_01700.
- acetoacetate [periplasm] + hydron [periplasm] <-> acetoacetate [cytosol] + hydron [cytosol]. acetoacetate transport via proton symport  (periplasm), encoded by GAP.
- butyrate [periplasm] + hydron [periplasm] <-> butyrate [cytosol] + hydron [cytosol]. Butyrate transport via proton symport, reversible (periplasm), encoded by GAP.
- hydron [periplasm] + L-idonate [periplasm] <-> hydron [cytosol] + L-idonate [cytosol]. L-idonate transport via proton symport, reversible (periplasm) (EC 3.6.3), encoded by GAP.
- hydron [periplasm] + hexanoate [periplasm] <-> hydron [cytosol] + hexanoate [cytosol]. hexanoate transport via proton symport, reversible (periplasm), encoded by GAP.
- 5-dehydro-D-gluconate [periplasm] + hydron [periplasm] <-> 5-dehydro-D-gluconate [cytosol] + hydron [cytosol]. 5-Dehydro-D-gluconate transport via proton symport, reversible (periplasm), encoded by GAP.
- hydron [periplasm] + uridine [periplasm] -> hydron [cytosol] + uridine [cytosol]. uridine transport in via proton symport (periplasm), encoded by EEFDBINF_03001.
- hydron [periplasm] + L-xylulose [periplasm] -> hydron [cytosol] + L-xylulose [cytosol]. L-xylulose transport in via proton symport (periplasm), encoded by EEFDBINF_04302 and EEFDBINF_04303 and EEFDBINF_04304.
- N-acetyl-beta-neuraminate [periplasm] + hydron [periplasm] -> N-acetyl-beta-neuraminate [cytosol] + hydron [cytosol]. N-acetylneuraminate proton symport (periplasm), encoded by EEFDBINF_03941.
- adenosine [periplasm] + hydron [periplasm] -> adenosine [cytosol] + hydron [cytosol]. adenosine transport in via proton symport (periplasm), encoded by EEFDBINF_03617 or EEFDBINF_02989.
- L-aspartate(1-) [periplasm] + hydron [periplasm] -> L-aspartate(1-) [cytosol] + hydron [cytosol]. L-aspartate transport in via proton symport (periplasm), encoded by EEFDBINF_04979.
- L-aspartate(1-) [periplasm] + succinate(2-) [cytosol] <-> L-aspartate(1-) [cytosol] + succinate(2-) [periplasm]. succinate:aspartate antiporter (periplasm), encoded by EEFDBINF_05049 or EEFDBINF_05021 or EEFDBINF_00649.
- L-aspartate(1-) [periplasm] <-> L-aspartate(1-) [cytosol]. L-aspartate uptake via facillitated diffusion, encoded by EEFDBINF_01428.
- fumarate(2-) [periplasm] + succinate(2-) [cytosol] <-> fumarate(2-) [cytosol] + succinate(2-) [periplasm]. succinate:fumarate antiporter (periplasm), encoded by EEFDBINF_05021 or EEFDBINF_00649 or EEFDBINF_05049.
- fumarate(2-) [periplasm] <-> fumarate(2-) [cytosol]. fumarate transport via diffusion in (periplasm), encoded by EEFDBINF_01428.
- succinate(2-) [cytosol] + L-tartrate(2-) [periplasm] <-> succinate(2-) [periplasm] + L-tartrate(2-) [cytosol]. Tartrate/succinate antiporter (periplasm), encoded by EEFDBINF_03784.
- 3 hydron [periplasm] + succinate(2-) [periplasm] -> 3 hydron [cytosol] + succinate(2-) [cytosol]. Succintate transport via proton symport (3 H) (periplasm), encoded by EEFDBINF_05021 or EEFDBINF_05049.
- citrate(3-) [periplasm] + succinate(2-) [cytosol] -> citrate(3-) [cytosol] + succinate(2-) [periplasm]. Citrate transport via succinate antiport (periplasm), encoded by EEFDBINF_00640.
- citrate(3-) [cytosol] + hydron [periplasm] -> citrate(3-) [periplasm] + hydron [cytosol]. citrate transport out via proton antiport (periplasm), no gene assigned.
- (S)-malate(2-) [periplasm] + succinate(2-) [cytosol] <-> (S)-malate(2-) [cytosol] + succinate(2-) [periplasm]. succinate:malate antiporter (periplasm), encoded by EEFDBINF_05049 or EEFDBINF_05021 or EEFDBINF_00649.
- hydron [periplasm] + (S)-malate(2-) [cytosol] -> hydron [cytosol] + (S)-malate(2-) [periplasm]. L-malate transport out via proton antiport (periplasm), no gene assigned.
- 2 hydron [periplasm] + (S)-malate(2-) [periplasm] -> 2 hydron [cytosol] + (S)-malate(2-) [cytosol]. Malate transport via proton symport (2 H) (periplasm), encoded by EEFDBINF_04246.
- 3 hydron [periplasm] + (S)-malate(2-) [periplasm] -> 3 hydron [cytosol] + (S)-malate(2-) [cytosol]. Malate transport via proton symport (3 H) (periplasm), encoded by EEFDBINF_05021 or EEFDBINF_05049.
- succinate(2-) [cytosol] + D-tartrate(2-) [periplasm] <-> succinate(2-) [periplasm] + D-tartrate(2-) [cytosol]. succinate:D-tartrate antiporter (periplasm), encoded by EEFDBINF_05021.
- succinate(2-) [periplasm] <-> succinate(2-) [cytosol]. succinate transport via diffusion in (periplasm), encoded by EEFDBINF_01428.
- L-aspartate(1-) [periplasm] + 2 hydron [periplasm] -> L-aspartate(1-) [cytosol] + 2 hydron [cytosol]. Aspartate transport via proton symport (2 H) (periplasm), encoded by EEFDBINF_04246.
- L-aspartate(1-) [periplasm] + 3 hydron [periplasm] -> L-aspartate(1-) [cytosol] + 3 hydron [cytosol]. L-asparate transport via proton symport (3 H) (periplasm), encoded by EEFDBINF_05049 or EEFDBINF_05021.
- 2'-deoxyguanosine [periplasm] + hydron [periplasm] -> 2'-deoxyguanosine [cytosol] + hydron [cytosol]. deoxyguanosine transport in via proton symport (periplasm), encoded by EEFDBINF_03617.
- 2'-deoxyinosine [periplasm] + hydron [periplasm] -> 2'-deoxyinosine [cytosol] + hydron [cytosol]. deoxyinosine transport in via proton symport (periplasm), encoded by EEFDBINF_03617.
- 2'-deoxyuridine [periplasm] + hydron [periplasm] -> 2'-deoxyuridine [cytosol] + hydron [cytosol]. deoxyuridine transport in via proton symport (periplasm), encoded by EEFDBINF_02989 or EEFDBINF_03617.
- alpha-D-galactose [periplasm] + hydron [periplasm] -> alpha-D-galactose [cytosol] + hydron [cytosol]. D-galactose transport in via proton symport (periplasm), encoded by EEFDBINF_03592.
- fumarate(2-) [periplasm] + 2 hydron [periplasm] -> fumarate(2-) [cytosol] + 2 hydron [cytosol]. Fumarate transport via proton symport (2 H) (periplasm), encoded by EEFDBINF_04246.
- fumarate(2-) [periplasm] + 3 hydron [periplasm] -> fumarate(2-) [cytosol] + 3 hydron [cytosol]. Fumarate transport via proton symport (3 H) (periplasm), encoded by EEFDBINF_05049 or EEFDBINF_05021 or EEFDBINF_00649.
- cytosine [periplasm] + hydron [periplasm] -> cytosine [cytosol] + hydron [cytosol]. cytosine transport in via proton symport (periplasm), encoded by EEFDBINF_00369.
- cyanate [periplasm] + hydron [periplasm] -> cyanate [cytosol] + hydron [cytosol]. Cyanate transport via proton symport (periplasm), encoded by EEFDBINF_00374.
- cytidine [periplasm] + hydron [periplasm] -> cytidine [cytosol] + hydron [cytosol]. cytidine transport in via proton symport (periplasm), encoded by EEFDBINF_02989 or EEFDBINF_03617.
- 2'-deoxyadenosine [periplasm] + hydron [periplasm] -> 2'-deoxyadenosine [cytosol] + hydron [cytosol]. deoxyadenosine transport in via proton symport (periplasm), encoded by EEFDBINF_02989 or EEFDBINF_03617.
- 2'-deoxycytidine [periplasm] + hydron [periplasm] -> 2'-deoxycytidine [cytosol] + hydron [cytosol]. deoxycytidine transport in via proton symport (periplasm), encoded by EEFDBINF_02989 or EEFDBINF_03617.
- enterobactin [cytosol] + hydron [periplasm] -> enterobactin [periplasm] + hydron [cytosol]. enterochelin transport (secretion), encoded by EEFDBINF_00618.
- hydron [periplasm] + 1,4-butanediammonium [periplasm] -> hydron [cytosol] + 1,4-butanediammonium [cytosol]. putrescine transport in via proton symport, encoded by EEFDBINF_00713 or EEFDBINF_01743 or EEFDBINF_02499.
- L-ornithinium(1+) [cytosol] + 1,4-butanediammonium [periplasm] <-> L-ornithinium(1+) [periplasm] + 1,4-butanediammonium [cytosol]. putrescine/ornithine antiporter (periplasm), encoded by EEFDBINF_00713.
- ATP(4-) [cytosol] + H2O [cytosol] + L-ornithinium(1+) [periplasm] -> ADP(3-) [cytosol] + hydron [cytosol] + L-ornithinium(1+) [cytosol] + phosphate [cytosol]. ornithine transport via ABC system (periplasm) (EC 3.6.3.21), encoded by EEFDBINF_02796 and EEFDBINF_02797 and EEFDBINF_02795 and EEFDBINF_02799.
- L-argininium(1+) [periplasm] + L-ornithinium(1+) [cytosol] <-> L-argininium(1+) [cytosol] + L-ornithinium(1+) [periplasm]. arginine/ornithine antiporter (periplasm), encoded by EEFDBINF_01895.
- agmatinium(2+) [cytosol] + L-argininium(1+) [periplasm] <-> agmatinium(2+) [periplasm] + L-argininium(1+) [cytosol]. Arginine/agmatine antiport (periplasm), encoded by EEFDBINF_05013.
- L-argininium(1+) [cytosol] + hydron [periplasm] -> L-argininium(1+) [periplasm] + hydron [cytosol]. L-arginine transport out via proton antiport (cytoplasm to periplasm), encoded by EEFDBINF_03562.
- L-argininium(1+) [periplasm] + ATP(4-) [cytosol] + H2O [cytosol] -> ADP(3-) [cytosol] + L-argininium(1+) [cytosol] + hydron [cytosol] + phosphate [cytosol]. L-arginine transport via ABC system (periplasm) (EC 3.6.3.21), encoded by (EEFDBINF_02797 and EEFDBINF_02795 and EEFDBINF_02799 and EEFDBINF_02796) or (EEFDBINF_00925 and EEFDBINF_00921 and EEFDBINF_00924 and EEFDBINF_00923 and EEFDBINF_00922).
- hydron [periplasm] + (R)-lipoic acid [periplasm] -> hydron [cytosol] + (R)-lipoic acid [cytosol]. Lipoate transport via proton symport (periplasm), no gene assigned.
- hydron [periplasm] + shikimate [periplasm] -> hydron [cytosol] + shikimate [cytosol]. shikimate transport in via proton symport (periplasm), encoded by EEFDBINF_02461.
- hydron [periplasm] + melibiose [periplasm] -> hydron [cytosol] + melibiose [cytosol]. melibiose transport in via symport (periplasm), encoded by EEFDBINF_05018 or EEFDBINF_00375.
- hydron [periplasm] + melibiose [cytosol] -> hydron [cytosol] + melibiose [periplasm]. melibiose transport in via antiport (periplasm), encoded by EEFDBINF_01529.
- hydron [periplasm] + L-rhamnopyranose [periplasm] -> hydron [cytosol] + L-rhamnopyranose [cytosol]. L-rhamnose transport via proton symport (periplasm), encoded by EEFDBINF_04677.
- hydron [periplasm] + inosine [periplasm] -> hydron [cytosol] + inosine [cytosol]. inosine transport in via proton symport (periplasm), encoded by EEFDBINF_03617 or EEFDBINF_03001 or EEFDBINF_02989.
- hydron [periplasm] + inosine [cytosol] -> hydron [cytosol] + inosine [periplasm]. inosine transport out via proton antiport (perisplasm), encoded by EEFDBINF_04414.
- hydron [periplasm] + L-lyxopyranose [periplasm] -> hydron [cytosol] + L-lyxopyranose [cytosol]. L-Lyxose transport via proton symport (periplasm), encoded by EEFDBINF_04677.
- hydron [periplasm] + lactose [cytosol] -> hydron [cytosol] + lactose [periplasm]. Lactose transport via proton aniport (periplasm), encoded by EEFDBINF_01529 or EEFDBINF_02652 or EEFDBINF_00068.
- hydron [periplasm] + lactose [periplasm] -> hydron [cytosol] + lactose [cytosol]. Lactose transport via proton symport (periplasm), encoded by EEFDBINF_00375.
- D-glucopyranose [periplasm] + hydron [periplasm] -> D-glucopyranose [cytosol] + hydron [cytosol]. D-glucose transport in via proton symport (periplasm), encoded by EEFDBINF_03592.
- hydron [periplasm] + 7H-xanthine [periplasm] -> hydron [cytosol] + 7H-xanthine [cytosol]. xanthine transport in via proton symport (periplasm), encoded by EEFDBINF_03522 or EEFDBINF_04404 or EEFDBINF_03527.
- 7H-xanthine [periplasm] <-> 7H-xanthine [cytosol]. xanthine reversible transport (periplasm), no gene assigned.
- guanine [periplasm] + hydron [periplasm] -> guanine [cytosol] + hydron [cytosol]. guanine transport in via proton symport (periplasm), encoded by EEFDBINF_04404.
- guanine [periplasm] <-> guanine [cytosol]. Guanine transport via diffusion (periplasm), encoded by EEFDBINF_03524 or EEFDBINF_04965.
- formate [periplasm] + hydron [periplasm] -> formate [cytosol] + hydron [cytosol]. formate transport via proton symport (uptake only, periplasm), encoded by EEFDBINF_00965 or EEFDBINF_03082.
- formate [cytosol] -> formate [periplasm]. formate transport via diffusion (cytoplasm to periplasm), encoded by EEFDBINF_00965 or EEFDBINF_03082.
- hydron [periplasm] + manganese(2+) [periplasm] -> hydron [cytosol] + manganese(2+) [cytosol]. manganese (Mn+2) transport in via proton symport (periplasm), encoded by EEFDBINF_02988.
- hydron [periplasm] + L-homoserine [cytosol] -> hydron [cytosol] + L-homoserine [periplasm]. L-homoserineserine efflux via proton symport, encoded by EEFDBINF_00874 or EEFDBINF_04588.
- hydron [periplasm] + uracil [periplasm] -> hydron [cytosol] + uracil [cytosol]. uracil transport in via proton symport (periplasm), encoded by EEFDBINF_03087 or EEFDBINF_01107.
- uracil [cytosol] -> uracil [periplasm]. uracil export via facillitated diffusion (periplasm), no gene assigned.
- guanosine [periplasm] + hydron [periplasm] -> guanosine [cytosol] + hydron [cytosol]. guanosine transport in via proton symport (periplasm), encoded by EEFDBINF_03617.
- guanosine [cytosol] + hydron [periplasm] -> guanosine [periplasm] + hydron [cytosol]. guanosine transport out via proton antiport (periplasm), encoded by EEFDBINF_04414.
- glycine betaine [periplasm] + hydron [periplasm] -> glycine betaine [cytosol] + hydron [cytosol]. Glycine betaine transport via proton symport (periplasm), encoded by EEFDBINF_02122 or EEFDBINF_05008.
- glycine betaine [cytosol] + hydron [periplasm] -> glycine betaine [periplasm] + hydron [cytosol]. Glycine betaine transport via proton antiport (periplasm), encoded by EEFDBINF_02339.
- ATP(4-) [cytosol] + glycine betaine [periplasm] + H2O [cytosol] -> ADP(3-) [cytosol] + glycine betaine [cytosol] + hydron [cytosol] + phosphate [cytosol]. Glycine betaine transport via ABC system (periplasm), encoded by (EEFDBINF_02612 and EEFDBINF_02610 and EEFDBINF_02611 and EEFDBINF_02609) or (EEFDBINF_03270 and EEFDBINF_03272 and EEFDBINF_03271).
- D-galactonate [periplasm] + hydron [periplasm] -> D-galactonate [cytosol] + hydron [cytosol]. D-galactonate transport via proton symport (periplasm), encoded by EEFDBINF_04444.
- hydron [periplasm] + D-serine [periplasm] -> hydron [cytosol] + D-serine [cytosol]. D-serine transport in via proton symport (periplasm), encoded by EEFDBINF_05125.
- hydron [periplasm] + L-lysinium(1+) [cytosol] -> hydron [cytosol] + L-lysinium(1+) [periplasm]. L-lysine transport out via proton antiport (cytoplasm to periplasm), encoded by EEFDBINF_03562 or EEFDBINF_00935.
- ATP(4-) [cytosol] + H2O [cytosol] + L-lysinium(1+) [periplasm] -> ADP(3-) [cytosol] + hydron [cytosol] + L-lysinium(1+) [cytosol] + phosphate [cytosol]. L-lysine transport via ABC system (periplasm) (EC 3.6.3.21), encoded by EEFDBINF_02797 and EEFDBINF_02795 and EEFDBINF_02799 and EEFDBINF_02796.
- hydron [periplasm] + L-lysinium(1+) [periplasm] -> hydron [cytosol] + L-lysinium(1+) [cytosol]. L-lysine transport in via proton symport (periplasm), encoded by EEFDBINF_02636.
- cadaverine(2+) [cytosol] + hydron [periplasm] + L-lysinium(1+) [periplasm] -> cadaverine(2+) [periplasm] + hydron [cytosol] + L-lysinium(1+) [cytosol]. Lysine/Cadaverine antiporter (periplasm), encoded by GAP.
- hydron [periplasm] + L-threonine zwitterion [cytosol] -> hydron [cytosol] + L-threonine zwitterion [periplasm]. L-threonine efflux transport via proton antiport (periplasm), encoded by EEFDBINF_00874 or EEFDBINF_04587.
- ATP(4-) [cytosol] + H2O [cytosol] + L-threonine zwitterion [periplasm] -> ADP(3-) [cytosol] + hydron [cytosol] + phosphate [cytosol] + L-threonine zwitterion [cytosol]. L-threonine transport via ABC system (periplasm), encoded by EEFDBINF_04168 and EEFDBINF_04167 and EEFDBINF_04172 and EEFDBINF_04169 and EEFDBINF_04166.
- sodium(1+) [periplasm] + L-threonine zwitterion [periplasm] -> sodium(1+) [cytosol] + L-threonine zwitterion [cytosol]. L-threonine  via sodium symport (periplasm), encoded by EEFDBINF_03809.
- hydron [periplasm] + L-threonine zwitterion [periplasm] -> hydron [cytosol] + L-threonine zwitterion [cytosol]. L-threonine reversible transport via proton symport (periplasm), encoded by EEFDBINF_03838.
- 2 hydron [periplasm] + orotate [periplasm] -> 2 hydron [cytosol] + orotate [cytosol]. Orotate transport via proton symport (2 H) (periplasm), encoded by EEFDBINF_04246.
- 2 hydron [periplasm] + (R)-malate(2-) [periplasm] -> 2 hydron [cytosol] + (R)-malate(2-) [cytosol]. D-Malate transport via proton symport (2 H) (periplasm), encoded by EEFDBINF_04246.
- choline [periplasm] + hydron [periplasm] -> choline [cytosol] + hydron [cytosol]. choline transport via proton symport (periplasm), encoded by EEFDBINF_00343 or EEFDBINF_02122.
- choline [cytosol] + hydron [periplasm] -> choline [periplasm] + hydron [cytosol]. choline transport via proton antiport (periplasm), encoded by EEFDBINF_02339.
- ATP(4-) [cytosol] + choline [periplasm] + H2O [cytosol] -> ADP(3-) [cytosol] + choline [cytosol] + hydron [cytosol] + phosphate [cytosol]. choline transport via ABC system (periplasm), encoded by EEFDBINF_02610 and EEFDBINF_02609 and EEFDBINF_02612 and EEFDBINF_02611.
- fructosyllysine(1+) [periplasm] + hydron [periplasm] -> fructosyllysine(1+) [cytosol] + hydron [cytosol]. Fructoselysine transport via proton symport (periplasm), encoded by EEFDBINF_04084.
- L-phenylalanine zwitterion [cytosol] -> L-phenylalanine zwitterion [periplasm]. L-phenylalanine transport out (periplasm), encoded by EEFDBINF_01593.
- L-tyrosine [cytosol] -> L-tyrosine [periplasm]. L-tyrosine transport out (periplasm), encoded by EEFDBINF_01593.
- L-tryptophan zwitterion [cytosol] -> L-tryptophan zwitterion [periplasm]. L-tryptophan transport out (periplasm), encoded by EEFDBINF_01593.
- ATP(4-) [cytosol] + H2O [cytosol] + taurine [periplasm] -> ADP(3-) [cytosol] + hydron [cytosol] + phosphate [cytosol] + taurine [cytosol]. taurine transport via ABC system (periplasm) (EC 3.6.3.36), encoded by EEFDBINF_00393 and EEFDBINF_00395 and EEFDBINF_00394.
- H2O [cytosol] + NMN(-) [periplasm] -> hydron [cytosol] + nicotinamide [cytosol] + D-ribofuranose 5-phosphate(2-) [cytosol]. NMN transport via NMN glycohydrolase (periplasm) (EC 3.2.2.14), no gene assigned.
- ATP(4-) [cytosol] + H2O [cytosol] + thiamine(1+) [periplasm] -> ADP(3-) [cytosol] + hydron [cytosol] + phosphate [cytosol] + thiamine(1+) [cytosol]. thiamine transport via ABC system (periplasm), encoded by EEFDBINF_00063 and EEFDBINF_00065 and EEFDBINF_00064.
- phosphonatoenolpyruvate [cytosol] + alpha,alpha-trehalose [periplasm] -> pyruvate [cytosol] + alpha,alpha-trehalose 6-phosphate(2-) [cytosol]. trehalose transport via PEP:Pyr PTS (periplasm) (EC 2.7.1.69), encoded by EEFDBINF_03013 and EEFDBINF_05319 and EEFDBINF_03012 and EEFDBINF_03011.
- ATP(4-) [cytosol] + H2O [cytosol] + D-xylopyranose [periplasm] -> ADP(3-) [cytosol] + hydron [cytosol] + phosphate [cytosol] + D-xylopyranose [cytosol]. D-xylose transport via ABC system (periplasm), encoded by EEFDBINF_04293 and EEFDBINF_04291 and EEFDBINF_04292.
- ATP(4-) [cytosol] + cob(I)alamin(1-) [periplasm] + H2O [cytosol] -> ADP(3-) [cytosol] + cob(I)alamin(1-) [cytosol] + hydron [cytosol] + phosphate [cytosol]. Cob(1)alamin transport via ABC system (periplasm) (EC 3.6.3.33), encoded by EEFDBINF_02002 and EEFDBINF_00155 and EEFDBINF_02004.
- N-acetyl-D-glucosamine [periplasm] + phosphonatoenolpyruvate [cytosol] -> N-acetyl-D-glucosamine 6-phosphate(2-) [cytosol] + pyruvate [cytosol]. N-Acetyl-D-glucosamine transport via PEP:Pyr PTS  (periplasm), encoded by (EEFDBINF_03012 and EEFDBINF_03013 and EEFDBINF_03011 and EEFDBINF_01273) or (EEFDBINF_03011 and EEFDBINF_03012 and EEFDBINF_00702).
- N-acetyl-D-mannosamine [periplasm] + phosphonatoenolpyruvate [cytosol] -> N-acetyl-D-mannopyranosamine 6-phosphate(2-) [cytosol] + pyruvate [cytosol]. N-acetyl-D-mannosamine transport via PTS  (periplasm), encoded by EEFDBINF_03011 and EEFDBINF_02140 and EEFDBINF_03012 and EEFDBINF_02139 and EEFDBINF_02141.
- meso-2,6-diaminopimelic acid dizwitterion [periplasm] + ATP(4-) [cytosol] + H2O [cytosol] -> meso-2,6-diaminopimelic acid dizwitterion [cytosol] + ADP(3-) [cytosol] + hydron [cytosol] + phosphate [cytosol]. M-diaminopimelic acid ABC transport (periplasm), no gene assigned.
- acetate [periplasm] + sodium(1+) [periplasm] -> acetate [cytosol] + sodium(1+) [cytosol]. Na+/Acetate symport (periplasm), encoded by EEFDBINF_04969.
- dihydroxyacetone [periplasm] <-> dihydroxyacetone [cytosol]. Dihydroxyacetone transport via facilitated diffusion (periplasm), no gene assigned.
- L-aspartate(1-) [periplasm] + ATP(4-) [cytosol] + H2O [cytosol] -> ADP(3-) [cytosol] + L-aspartate(1-) [cytosol] + hydron [cytosol] + phosphate [cytosol]. L-aspartate transport via ABC system (periplasm) (EC 3.6.3.21), encoded by EEFDBINF_00681 and EEFDBINF_00679 and EEFDBINF_00682 and EEFDBINF_00680.
- hypoxanthine [periplasm] <-> hypoxanthine [cytosol]. Hypoxanthine transport (periplasm), encoded by EEFDBINF_04965 or EEFDBINF_03524.
- nicotinate [periplasm] -> nicotinate [cytosol]. Nicotinic acid uptake (periplasm), no gene assigned.
- (R)-carnitine [periplasm] + 4-(trimethylammonio)butanoate [cytosol] -> (R)-carnitine [cytosol] + 4-(trimethylammonio)butanoate [periplasm]. Carnitine/butyrobetaine antiporter (periplasm), encoded by EEFDBINF_00037.
- beta-D-fructofuranose [periplasm] + phosphonatoenolpyruvate [cytosol] -> beta-D-fructofuranose 1-phosphate(2-) [cytosol] + pyruvate [cytosol]. D-fructose transport via PEP:Pyr PTS (periplasm), encoded by EEFDBINF_03011 and EEFDBINF_02649 and EEFDBINF_02651 and EEFDBINF_03012.
- phosphonatoenolpyruvate [cytosol] + D-glucitol [periplasm] -> pyruvate [cytosol] + D-glucitol 6-phosphate(2-) [cytosol]. D-sorbitol transport via PEP:Pyr PTS (periplasm), encoded by EEFDBINF_03012 and EEFDBINF_03296 and EEFDBINF_03295 and EEFDBINF_03294 and EEFDBINF_03011.
- ATP(4-) [cytosol] + butane-1-sulfonate [periplasm] + H2O [cytosol] -> ADP(3-) [cytosol] + butane-1-sulfonate [cytosol] + hydron [cytosol] + phosphate [cytosol]. butanesulfonate transport via ABC system (periplasm), encoded by (EEFDBINF_00995 and EEFDBINF_00994 and EEFDBINF_00997) or (EEFDBINF_00394 and EEFDBINF_00393 and EEFDBINF_00395).
- ATP(4-) [cytosol] + ethanesulfonate [periplasm] + H2O [cytosol] -> ADP(3-) [cytosol] + ethanesulfonate [cytosol] + hydron [cytosol] + phosphate [cytosol]. ethanesulfonate transport via ABC system (periplasm), encoded by EEFDBINF_00995 and EEFDBINF_00994 and EEFDBINF_00997.
- ATP(4-) [cytosol] + H2O [cytosol] + sulfonatoacetate [periplasm] -> ADP(3-) [cytosol] + hydron [cytosol] + phosphate [cytosol] + sulfonatoacetate [cytosol]. sulfoacetate transport via ABC system (periplasm), encoded by EEFDBINF_00995 and EEFDBINF_00994 and EEFDBINF_00997.
- ATP(4-) [cytosol] + H2O [cytosol] + ferroheme b(2-) [cytosol] -> ADP(3-) [cytosol] + hydron [cytosol] + ferroheme b(2-) [periplasm] + phosphate [cytosol]. protoheme transport via ABC system (periplasm) (EC 3.6.3.41), encoded by EEFDBINF_02679 and EEFDBINF_02680 and EEFDBINF_02678 and EEFDBINF_02681 and EEFDBINF_02682.
- ATP(4-) [cytosol] + H2O [cytosol] + L-methionine (S)-S-oxide [periplasm] -> ADP(3-) [cytosol] + hydron [cytosol] + L-methionine (S)-S-oxide [cytosol] + phosphate [cytosol]. L-methionine S-oxide transport via ABC system (periplasm), no gene assigned.